One subsystem of AGORA2 Corynebacterium casei UCMA 3821, a genome-scale metabolic model of Corynebacterium casei UCMA 3821, version 2.01: 42 reactions and 25 genes.

1. Adenylate Kinase, EC 2.7.4.3
   AMP + ATP <=> 2 ADP  (cytosol)
   Genes: CCAS_RS10925

2. adenylate kinase (Inorganic triphosphate), EC 2.7.4.3
   AMP + triphosphate(5-) <=> ADP + Diphosphate  (cytosol)
   Genes: CCAS_RS10925

3. Adenylate Cyclase, EC 4.6.1.1
   ATP => 3,5-cyclic AMP(1-) + Diphosphate  (cytosol)
   Genes: CCAS_RS00350 or CCAS_RS00350

4. ADPribose Diphosphatase, EC 3.6.1.13
   ADPribose + H2O => AMP + 2 H+ + alpha-D-Ribose 5-phosphate  (cytosol)
   Genes: CCAS_RS01945

5. Adenylosuccinate Synthase, EC 6.3.4.4
   L-aspartate + GTP + IMP => N6-(1,2-Dicarboxyethyl)-AMP + GDP + 2 H+ + phosphate  (cytosol)
   Genes: CCAS_RS07645

6. AMP nucleosidase, EC 3.2.2.4
   AMP + H2O => Adenine + alpha-D-Ribose 5-phosphate  (cytosol)
   Genes: CCAS_RS14045

7. 3, 5-Bisphosphate Nucleotidase, EC 3.1.3.7, 3.1.3.97
   H2O + adenosine 3,5-bismonophosphate(4-) => AMP + phosphate  (cytosol)

8. Cytidylate Kinase (CMP), EC 2.7.4.14, 2.7.4.25
   ATP + CMP <=> ADP + CDP  (cytosol)
   Genes: CCAS_RS01980

9. Nucleoside-Diphosphate Kinase (ATP:CDP), EC 2.7.4.6
   ATP + CDP <=> ADP + CTP  (cytosol)
   Genes: CCAS_RS03885

10. Ribonucleoside-Diphosphate Reductase (CDP), EC 1.17.4.1
   CDP + Reduced thioredoxin => dCDP + H2O + Oxidized thioredoxin  (cytosol)
   Genes: CCAS_RS04935 and (CCAS_RS13845 or CCAS_RS04925) and (CCAS_RS04940 or CCAS_RS13850)

11. Cytidylate Kinase (dCMP), EC 2.7.4.13, 2.7.4.14, 2.7.4.25
   ATP + dCMP <=> ADP + dCDP  (cytosol)
   Genes: CCAS_RS01980

12. Nucleoside-Diphosphate Kinase (ATP:dCDP), EC 2.7.4.6
   ATP + dCDP <=> ADP + dCTP  (cytosol)
   Genes: CCAS_RS03885

13. Deoxyguanylate Kinase (dGMP:ATP), EC 2.7.4.12, 2.7.4.13, 2.7.4.8
   ATP + dGMP <=> ADP + dGDP  (cytosol)
   Genes: CCAS_RS02035

14. Nucleoside-Diphosphate Kinase (ATP:dGDP), EC 2.7.4.6
   ATP + dGDP <=> ADP + dGTP  (cytosol)
   Genes: CCAS_RS03885

15. Guanylate Kinase (GMP:ATP), EC 2.7.4.8
   ATP + GMP <=> ADP + GDP  (cytosol)
   Genes: CCAS_RS02035

16. IMP Dehydrogenase, EC 1.1.1.205
   H2O + IMP + NAD+ => H+ + NADH + Xanthosine 5-phosphate  (cytosol)
   Genes: CCAS_RS11145

17. 5-Nucleotidase (XMP), EC 3.1.3.5
   H2O + Xanthosine 5-phosphate => phosphate + xanthosine  (cytosol)
   Genes: CCAS_RS12840 or CCAS_RS10440

18. Xanthosine hydrolase, EC 3.2.2.8
   H2O + xanthosine => D-ribose + Xanthine  (cytosol)
   Genes: CCAS_RS14195 or CCAS_RS13785 or CCAS_RS02735

19. Inosine hydrolase, EC 3.2.2.8
   H2O + Inosine => Hypoxanthine + D-ribose  (cytosol)
   Genes: CCAS_RS02735 or CCAS_RS14195 or CCAS_RS13785

20. Nucleoside-Diphosphate Kinase (ATP:GDP), EC 2.7.4.6
   ATP + GDP <=> ADP + GTP  (cytosol)
   Genes: CCAS_RS03885

21. Nucleoside-Diphosphate Kinase (ATP:UDP), EC 2.7.4.6
   ATP + UDP <=> ADP + UTP  (cytosol)
   Genes: CCAS_RS03885

22. CTP Synthase (NH3), EC 6.3.4.2
   ATP + Ammonium + UTP => ADP + CTP + 2 H+ + phosphate  (cytosol)
   Genes: CCAS_RS03525

23. 5-Nucleotidase (dAMP), EC 3.1.3.5, 3.1.3.89
   dAMP(2-) + H2O => 2-deoxyadenosine + phosphate  (cytosol)
   Genes: CCAS_RS10440 or CCAS_RS12840

24. Deoxyadenosine Deaminase, EC 3.5.4.4
   2-deoxyadenosine + H2O + H+ => Deoxyinosine + Ammonium  (cytosol)
   Genes: CCAS_RS01115

25. 5-Nucleotidase (AMP), EC 3.1.3.5
   AMP + H2O => Adenosine + phosphate  (cytosol)
   Genes: CCAS_RS12840 or CCAS_RS10440

26. 5-Nucleotidase (dGMP), EC 3.1.3.5, 3.1.3.89
   dGMP + H2O => Deoxyguanosine + phosphate  (cytosol)
   Genes: CCAS_RS12840 or CCAS_RS10440

27. 5-Nucleotidase (GMP), EC 3.1.3.5
   GMP + H2O => Guanosine + phosphate  (cytosol)
   Genes: CCAS_RS10440 or CCAS_RS12840

28. Guanosine ribohydrolase, EC 3.2.2.1
   Guanosine + H2O => Guanine + D-ribose  (cytosol)
   Genes: CCAS_RS02735 or CCAS_RS14195 or CCAS_RS13785

29. Ribonucleoside-Diphosphate Reductase (ADP), EC 1.17.4.1
   ADP + Reduced thioredoxin => dADP + H2O + Oxidized thioredoxin  (cytosol)
   Genes: (CCAS_RS04925 or CCAS_RS13845) and (CCAS_RS13850 or CCAS_RS04940) and CCAS_RS04935

30. guanylate kinase (GMPdATP), EC 2.7.4.8
   dATP + GMP <=> dADP + GDP  (cytosol)
   Genes: CCAS_RS02035

31. Nucleoside-Diphosphate Kinase (ATP:dADP), EC 2.7.4.6
   ATP + dADP <=> ADP + dATP  (cytosol)
   Genes: CCAS_RS03885

32. ATP:AMP Phosphotransferase Ec:2.7.4.11
   ATP + dAMP(2-) <=> ADP + dADP  (cytosol)
   Genes: CCAS_RS10925

33. Ribonucleoside-Diphosphate Reductase (GDP), EC 1.17.4.1
   GDP + Reduced thioredoxin => dGDP + H2O + Oxidized thioredoxin  (cytosol)
   Genes: (CCAS_RS13850 or CCAS_RS04940) and (CCAS_RS13845 or CCAS_RS04925) and CCAS_RS04935

34. Ribonucleoside-Diphosphate Reductase (UDP), EC 1.17.4.1
   Reduced thioredoxin + UDP => dUDP + H2O + Oxidized thioredoxin  (cytosol)
   Genes: (CCAS_RS04940 or CCAS_RS13850) and (CCAS_RS04925 or CCAS_RS13845) and CCAS_RS04935

35. Nucleoside-Diphosphate Kinase (ATP:dUDP), EC 2.7.4.6
   ATP + dUDP <=> ADP + dUTP  (cytosol)
   Genes: CCAS_RS03885

36. Sulfate Adenylyltransferase, EC 2.7.7.4
   ATP + H+ + sulfate => 5-adenylyl sulfate(2-) + Diphosphate  (cytosol)
   Genes: CCAS_RS07425 or CCAS_RS07430

37. Thymidylate Synthase, EC 2.1.1.45
   dUMP + 5,10-Methylenetetrahydrofolate => 7,8-Dihydrofolate + dTMP  (cytosol)
   Genes: CCAS_RS09410

38. DTMP Kinase, EC 2.7.4.12, 2.7.4.13, 2.7.4.9
   ATP + dTMP => ADP + dTDP  (cytosol)
   Genes: CCAS_RS04125

39. Nucleoside-Diphosphate Kinase (ATP:dTDP), EC 2.7.4.6
   ATP + dTDP <=> ADP + dTTP  (cytosol)
   Genes: CCAS_RS03885

40. UMP Kinase, EC 2.7.4.14, 2.7.4.22, 2.7.4.4
   ATP + UMP <=> ADP + UDP  (cytosol)

41. ITPcytidine 5-phosphotransferase, EC 2.7.4.14
   Cytidine + ITP(3-) => CMP + H+ + IDP(3-)  (cytosol)
   Genes: CCAS_RS01980

42. Nucleoside-Diphosphate Kinase (ATP:IDP), EC 2.7.4.6
   ATP + IDP(3-) <=> ADP + ITP(3-)  (cytosol)
   Genes: CCAS_RS03885

Subsystem: Nucleotide interconversion